Gut microbiome atlas model msp_0530: Nitrogen metabolism
Organism: Dorea longicatena 2 (metagenomic species pangenome msp_0530)
4 reactions.
The model file names no subsystems; reactions are grouped by the subsystem or pathway that their identifiers have in BiGG, VMH, KEGG or MetaCyc, so a group may be only a fragment of its pathway.

reaction | equation | compartment | EC | gene rule | PMID
Ammonia:(acceptor) oxidoreductase | NADH + 2 H+ + Hydroxylamine -> H2O + NAD + NH3 | cytosol | 1.7.1.10, 1.7.99.1 | - | -
ATP:carbamate phosphotransferase | ADP + Carbamoylphosphate -> ATP + H+ + Carbamate | cytosol | 2.7.2.2 | - | -
reduced ferredoxin:dinitrogen oxidoreductase (ATP-hydrolysing) | 16 H2O + 16 ATP + N2 + 8 Reducedferredoxin <-> 16 ADP + 16 Phosphate + 2 NH3 + 6 H+ + 8 Oxidizedferredoxin + H2 | cytosol | 1.18.6.1 | - | -
ethylnitronate:oxygen 2-oxidoreductase (nitrite-forming) | O2 + FMNH2 + Ethylnitronate -> H2O + FMN + Acetaldehyde + Nitrite | cytosol | 1.13.12.16 | - | -